One subsystem of Recon4_BRCA (SysBioChalmers/EnzymeConstrained_humanModels), a genome-scale metabolic model of Homo sapiens: 27 reactions and 20 genes.

1. HMR_1440, EC 1.1.1.34
   2 H+ + HMG-CoA + 2 NADPH -> (R)-mevalonate + CoA + 2 NADP+  (cytosol)
   Genes: HMGCR

2. HMR_1445, EC 2.7.1.36
   (R)-mevalonate + ATP -> (R)-5-phosphomevalonate + ADP  (cytosol)
   Genes: MVK

3. HMR_1448, EC 2.7.4.2
   (R)-5-diphosphomevalonate + ADP <-> (R)-5-phosphomevalonate + ATP  (cytosol)
   Genes: PMVK

4. HMR_1454, EC 5.3.3.2
   isopentenyl-pPP -> dimethylallyl-PP  (cytosol)
   Genes: IDI1 or IDI2

5. Farnesyl-Diphosphate:Farnesyl-Diphosphate Farnesyltransferase, EC 2.5.1.21
   PPi + presqualene-PP <-> 2 farnesyl-PP  (cytosol)
   Genes: FDFT1

6. Presqualene-Diphosphate Diphosphate-Lyase (Reducing, Squalene-Forming), EC 2.5.1.21
   H+ + NADPH + presqualene-PP -> NADP+ + PPi + squalene  (cytosol)
   Genes: FDFT1

7. HMR_1470, EC 1.14.13.132
   H+ + NADPH + O2 + squalene -> H2O + NADP+ + squalene 2,3-oxide  (cytosol)
   Genes: SQLE

8. HMR_1473, EC 5.4.99.7
   squalene 2,3-oxide -> lanosterol  (cytosol)
   Genes: LSS

9. Sterol 14Alpha-Demethylase, EC 1.14.13.70
   H+ + lanosterol + NADPH + O2 -> 4,4-dimethyl-14alpha-hydroxymethyl-5alpha-cholesta-8,24-dien-3beta-ol + H2O + NADP+  (cytosol)
   Genes: CYP51A1

10. Sterol 14Alpha-Demethylase, EC 1.14.13.70
   4,4-dimethyl-14alpha-hydroxymethyl-5alpha-cholesta-8,24-dien-3beta-ol + H+ + NADPH + O2 -> 4,4-dimethyl-14alpha-formyl-5alpha-cholesta-8,24-dien-3beta-ol + 2 H2O + NADP+  (cytosol)
   Genes: CYP51A1

11. Sterol 14Alpha-Demethylase, EC 1.14.13.70
   4,4-dimethyl-14alpha-formyl-5alpha-cholesta-8,24-dien-3beta-ol + H+ + NADPH + O2 -> 4,4-dimethyl-5alpha-cholesta-8,14,24-trien-3beta-ol + formate + H2O + NADP+  (cytosol)
   Genes: CYP51A1

12. HMR_1484, EC 1.3.1.70
   4,4-dimethyl-5alpha-cholesta-8,14,24-trien-3beta-ol + H+ + NADPH -> 14-demethyllanosterol + NADP+  (cytosol)
   Genes: LBR or TM7SF2

13. Methylsterol Monooxygenase, EC 1.14.13.72
   14-demethyllanosterol + H+ + NADPH + O2 -> 4alpha-hydroxymethyl-4beta-methyl-5alpha-cholesta-8,24-dien-3beta-ol + H2O + NADP+  (cytosol)
   Genes: MSMO1 or FAXDC2

14. Methylsterol Monooxygenase, EC 1.14.13.72
   4alpha-hydroxymethyl-4beta-methyl-5alpha-cholesta-8,24-dien-3beta-ol + H+ + NADPH + O2 -> 4alpha-formyl-4beta-methyl-5alpha-cholesta-8,24-dien-3beta-ol + 2 H2O + NADP+  (cytosol)
   Genes: MSMO1 or FAXDC2

15. Methylsterol Monooxygenase, EC 1.14.13.72
   4alpha-formyl-4beta-methyl-5alpha-cholesta-8,24-dien-3beta-ol + H+ + NADPH + O2 -> 4alpha-carboxy-4beta-methyl-5alpha-cholesta-8,24-dien-3beta-ol + H2O + NADP+  (cytosol)
   Genes: MSMO1 or FAXDC2

16. 3Beta-Hydroxysteroid-4Alpha-Carboxylate 3-Dehydrogenase (Decarboxylating), EC 1.1.1.170
   4alpha-carboxy-4beta-methyl-5alpha-cholesta-8,24-dien-3beta-ol + NADP+ -> 3-keto-4-methylzymosterol + CO2 + H+ + NADPH  (cytosol)
   Genes: NSDHL or MAGEA2B

17. 3Beta-Hydroxysteroid 3-Dehydrogenase, EC 1.1.1.270
   3-keto-4-methylzymosterol + 3 H+ + NADP+ <-> 4alpha-methylzymosterol + NADPH  (cytosol)
   Genes: HSD17B7

18. Methylsterol Monooxygenase, EC 1.14.13.72
   4alpha-methylzymosterol + H+ + NADPH + O2 -> 4alpha-hydroxymethyl-5alpha-cholesta-8,24-dien-3beta-ol + H2O + NADP+  (cytosol)
   Genes: MSMO1 or FAXDC2

19. Methylsterol Monooxygenase, EC 1.14.13.72
   4alpha-hydroxymethyl-5alpha-cholesta-8,24-dien-3beta-ol + H+ + NADPH + O2 -> 4alpha-formyl-5alpha-cholesta-8,24-dien-3beta-ol + 2 H2O + NADP+  (cytosol)
   Genes: MSMO1 or FAXDC2

20. Methylsterol Monooxygenase, EC 1.14.13.72
   4alpha-formyl-5alpha-cholesta-8,24-dien-3beta-ol + H+ + NADPH + O2 -> 4alpha-carboxy-5alpha-cholesta-8,24-dien-3beta-ol + H2O + NADP+  (cytosol)
   Genes: MSMO1 or FAXDC2

21. 3Beta-Hydroxysteroid-4Alpha-Carboxylate 3-Dehydrogenase (Decarboxylating), EC 1.1.1.170
   4alpha-carboxy-5alpha-cholesta-8,24-dien-3beta-ol + NADP+ -> 5alpha-cholesta-8,24-dien-3-one + CO2 + H+ + NADPH  (cytosol)
   Genes: NSDHL

22. 3Beta-Hydroxysteroid 3-Dehydrogenase, EC 1.1.1.270
   5alpha-cholesta-8,24-dien-3-one + H+ + NADPH -> NADP+ + zymosterol  (cytosol)
   Genes: HSD17B7

23. HMR_1512, EC 5.3.3.5
   zymosterol -> 5alpha-cholesta-7,24-dien-3beta-ol  (cytosol)
   Genes: EBP

24. HMR 1516, EC 1.14.21.6
   5alpha-cholesta-7,24-dien-3beta-ol + H+ + NADPH + O2 -> 7-dehydrodesmosterol + 2 H2O + NADP+  (cytosol)
   Genes: SC5D

25. HMR_1519, EC 1.3.1.21
   7-dehydrodesmosterol + H+ + NADPH -> desmosterol + NADP+  (cytosol)
   Genes: DHCR7

26. HMR_1526, EC 1.3.1.72
   desmosterol + H+ + NADPH -> cholesterol + NADP+  (cytosol)
   Genes: DHCR24

27. HMR_1496, EC 1.1.1.170
   4alpha-carboxy-4beta-methyl-5alpha-cholesta-8,24-dien-3beta-ol + NAD+ -> 3-keto-4-methylzymosterol + CO2 + H+ + NADH  (cytosol)
   Genes: NSDHL

Subsystem: Cholesterol biosynthesis 1 (Bloch pathway)